Latilactobacillus_curvatus_ELA214060__testmultiplegenomes.RAST.fbamodel (TheMEMOLab/SalmonMicrobialGenomeAtlas_SMGA): Porphyrin and chlorophyll metabolism
Organism: Latilactobacillus curvatus
15 reactions and 3 genes.
The model file names no subsystems; reactions are grouped by the subsystem or pathway that their identifiers have in BiGG, VMH, KEGG or MetaCyc, so a group may be only a fragment of its pathway.

reaction | equation | compartment | EC | gene rule | PMID
protoheme ferro lyase protoporphyrin forming | Protoporphyrin + Fe2+ ⇌ Heme + 2 H+ | cytosol_0 | 4.99.1.1 | Latilactobacillus_curvatus_ELA214060__testmultiplegenomes.RAST.CDS.1182 or Latilactobacillus_curvatus_ELA214060__testmultiplegenomes.RAST.CDS.1181 | -
ATP:cob(I)yrinic acid-a,c-diamide Cobeta-adenosyltransferase | ATP + H+ + Cob(I)yrinate diamide → Triphosphate + Adenosyl cobyrinate diamide | cytosol_0 | 2.5.1.17 | Latilactobacillus_curvatus_ELA214060__testmultiplegenomes.RAST.CDS.1241 | -
ATP:cobinamide Cobeta-adenosyltransferase | ATP + H+ + Cobinamide → Triphosphate + Adenosyl cobinamide | cytosol_0 | 2.5.1.17 | Latilactobacillus_curvatus_ELA214060__testmultiplegenomes.RAST.CDS.1241 | -
Adenosyl cobinamide kinase | Adenosyl cobinamide + ATP → Adenosyl cobinamide phosphate + ADP + H+ | cytosol_0 | 2.7.1.156 | unknown gene | -
Adenosyl cobinamide phosphate guanyltransferase | GTP + Adenosyl cobinamide phosphate → PPi + Adenosylcobinamide-GDP + H+ | cytosol_0 | 2.7.7.62 | unknown gene | -
Adenosylcobalamin 5'-phosphate synthase | alpha-Ribazole + Adenosylcobinamide-GDP → GMP + Calomide + H+ | cytosol_0 | 2.7.8.26 | unknown gene | -
ATP:cob(I)alamin Co-beta-adenosyltransferase | ATP + Cbl → Calomide + Triphosphate | cytosol_0 | 2.5.1.17 | Latilactobacillus_curvatus_ELA214060__testmultiplegenomes.RAST.CDS.1241 | -
5 aminolevulinate hydro lyase adding 5 aminolevulinate and cyclizing porphobilinogen forming | 2 5-Aminolevulinate → H+ + Porphobilinogen + 2 H2O | cytosol_0 | 4.2.1.24 | unknown gene | -
porphobilinogen 4 2 carboxyethyl 3 carboxymethylpyrrol 2 ylmethyltransferase hydrolysing | H2O + 4 Porphobilinogen → Hydroxymethylbilane + 4 NH3 | cytosol_0 | 2.5.1.61, 4.3.1.8 | unknown gene | -
Hydroxymethylbilane hydro-lyase(cyclizing) | Hydroxymethylbilane → UroporphyrinogenIII + H2O | cytosol_0 | 4.2.1.75 | unknown gene | -
S-Adenosyl-L-methionine:uroporphyrin-III C-methyltransferase | 2 S-Adenosyl-L-methionine + UroporphyrinogenIII → Precorrin 2 + H+ + 2 S-Adenosyl-homocysteine | cytosol_0 | 2.1.1.107 | unknown gene | -
S-Adenosyl-L-methionine:uroporphyrin-III C-methyltransferase | Precorrin 2 + NAD → NADH + Sirohydrochlorin + 2 H+ | cytosol_0 | 1.3.1.76 | unknown gene | -
S-Adenosyl-L-methionine:uroporphyrin-III C-methyltransferase | Fe2+ + Sirohydrochlorin → 2 H+ + Siroheme | cytosol_0 | 4.99.1.4 | unknown gene | -
Nicotinate nucleotide dimethylbenzimidazole phospho D ribosyltransferase | Dimethylbenzimidazole + Nicotinate ribonucleotide → H+ + Niacin + alpha-Ribazole 5'-phosphate | cytosol_0 | 2.4.2.21 | unknown gene | -
alpha-ribazole 5-phosphate phosphatase | H2O + alpha-Ribazole 5'-phosphate → alpha-Ribazole + Phosphate | cytosol_0 | 3.1.3.73 | unknown gene | -